AGORA 1.03 Fusobacterium nucleatum subsp. nucleatum ATCC 25586: Urea cycle
Organism: Fusobacterium nucleatum subsp. nucleatum ATCC 25586
6 reactions and 2 genes.

1. Acetylornithine deacetylase, reversible
   N(2)-acetyl-L-ornithine + Water ⇌ acetate + Ornithine  (cytosol)
   Genes: g.191.peg.1354

2. L Citrulline N5 carbamoyldihydrolase
   L-citrulline + Water + 2 proton ⇌ carbon dioxide + Ammonium + Ornithine  (cytosol)
   Genes: g.191.peg.1762

3. Ornithine Decarboxylase, EC 4.1.1.17
   proton + Ornithine → carbon dioxide + Putrescine  (cytosol)

4. Spermidine Synthase, EC 2.5.1.16
   S-Adenosylmethioninamine + Putrescine → 5-Methylthioadenosine + proton + Spermidine  (cytosol)

5. Arginase, EC 3.5.3.1
   L-argininium(1+) + Water → Ornithine + Urea  (cytosol)

6. L-Glutamate 5-Semialdehyde Dehydratase (Spontaneous)
   L-Glutamate 5-semialdehyde → 1-Pyrroline-5-carboxylate + Water + proton  (cytosol)
   Genes: unknown gene

Genes: g.191.peg.1354, g.191.peg.1762